De Novo Triacylglycerol Biosynthesis TG(18:0/20:1(11Z)/24:0) (SMP0074726, PW075742)

Organism: Bos taurus
Category: Metabolic

Reactions
1. NADH + Dihydroxyacetone phosphate + Hydrogen Ion => NAD + Glycerol 3-phosphate; catalyst: Glycerol-3-phosphate dehydrogenase [NAD(+)], cytoplasmic (GPD1)
2. Stearoyl-CoA + Glycerol 3-phosphate => Coenzyme A + LPA(18:0/0:0); catalyst: Dihydroxyacetone phosphate acyltransferase (GNPAT)
3. Transport: LPA(18:0/0:0) [Mitochondrial Outer Membrane] => LPA(18:0/0:0) [Endoplasmic Reticulum Membrane]
4. LPA(18:0/0:0) + Gondoyl-CoA => Coenzyme A + PA(18:0/20:1(11Z)); catalyst: 1-acyl-sn-glycerol-3-phosphate acyltransferase alpha (AGPAT1)
5. Water + PA(18:0/20:1(11Z)) => Phosphate + DG(18:0/20:1(11Z)/0:0); catalyst: Lipin 1 (LPIN1)
6. Tetracosanoyl-CoA + DG(18:0/20:1(11Z)/0:0) => Coenzyme A + TG(18:0/20:1(11Z)/24:0); catalyst: Diacylglycerol O-acyltransferase 1 (DGAT1)

Linked pathways
Glycolysis via Dihydroxyacetone phosphate

Proteins
Glycerol-3-phosphate dehydrogenase [NAD(+)], cytoplasmic (GPD1, Q5EA88); Dihydroxyacetone phosphate acyltransferase (GNPAT, A4IF87); Lipin 1 (LPIN1, E1BPE8); Diacylglycerol O-acyltransferase 1 (DGAT1, Q8MK44); 1-acyl-sn-glycerol-3-phosphate acyltransferase alpha (AGPAT1, Q95JH2)

Metabolites
Coenzyme A; DG(18:0/20:1(11Z)/0:0); Dihydroxyacetone phosphate; Glycerol 3-phosphate; Gondoyl-CoA; Hydrogen Ion; LPA(18:0/0:0); NAD; NADH; PA(18:0/20:1(11Z)); Phosphate; Stearoyl-CoA; TG(18:0/20:1(11Z)/24:0); Tetracosanoyl-CoA; Water

Description
A triglyceride (TG, triacylglycerol, TAG, or triacylglyceride) is an ester derived from glycerol and three fatty acids. Triglycerides are the main constituents of body fat in humans and other animals, as well as vegetable fat. They are also present in the blood to enable the bidirectional transference of adipose fat and blood glucose from the liver, and are a major component of human skin oils (Wikipedia). De novo biosynthesis of triglycerides is also known as the phosphatidic acid pathway, and it is mainly associated with the liver and adipose tissue. All membrane-localized enzymes are coloured dark green in the image. First, dihydroxyacetone phosphate (or glycerone phosphate) from glycolysis is used by the cytosolic enzyme glycerol-3-phosphate dehydrogenase [NAD(+)] to synthesize sn-glycerol 3-phosphate. Second, the mitochondrial outer membrane enzyme glycerol-3-phosphate acyltransferase esterifies an acyl-group to the sn-1 position of sn-glycerol 3-phosphate to form 1-acyl-sn-glycerol 3-phosphate (lysophosphatidic acid or LPA). The next three steps are localized to the endoplasmic reticulum membrane. The enzyme 1-acyl-sn-glycerol-3-phosphate acyltransferase converts LPA into phosphatidic acid (1,2-diacyl-sn-glycerol 3-phosphate) by esterifying an acyl-group to the sn-2 position of the glycerol backbone. Next, magnesium-dependent phosphatidate phosphatase catalyzes the conversion of phosphatidic acid into diacylglycerol. Last, the enzyme diacylglycerol O-acyltransferase synthesizes triacylglycerol from diacylglycerol and a fatty acyl-CoA.